Escherichia_coli_K12_SEED_model (yw595/SEED): Transport (part 2 of 4)
Organism: Escherichia coli K-12
683 reactions and 221 genes.
The model file names no subsystems; reactions are grouped by the subsystem or pathway that their identifiers have in BiGG, VMH, KEGG or MetaCyc, so a group may be only a fragment of its pathway.

168. butanesulfonate transport via diffusion (extracellular to periplasm)
   butanesulfonate [extracellular] <=> butanesulfonate [perisplam]
   Genes: b0241orb0929orb1377orb2215

169. butanesulfonate transport via ABC system (periplasm)
   H2O [cytosol] + ATP [cytosol] + butanesulfonate [perisplam] => ADP [cytosol] + Phosphate [cytosol] + H+ [cytosol] + butanesulfonate [cytosol]
   Genes: (b0936andb0933andb0934)or(b0365andb0366andb0367)

170. Butyrate transport via diffusion (extracellular to periplasm)
   Butyrate [extracellular] <=> Butyrate [perisplam]
   Genes: b0241orb0929orb1377orb2215

171. Butyrate transport via proton symport, reversible (periplasm)
   H+ [perisplam] + Butyrate [perisplam] <=> H+ [cytosol] + Butyrate [cytosol]
   Genes: atoE

172. Cobinamide transport via ton system (extermal)
   H+ [perisplam] + Cobinamide [extracellular] <=> H+ [cytosol] + Cobinamide [perisplam]
   Genes: b3966and(b1252andb3005andb3006)

173. Cobinamide transport via ABC system (uptake, periplasm), EC 7.6.2.g
   H2O [cytosol] + ATP [cytosol] + Cobinamide [perisplam] => ADP [cytosol] + Phosphate [cytosol] + H+ [cytosol] + Cobinamide [cytosol]
   Genes: b1711andb1709andb0158

174. Cob(1)alamin transport via ton system (extermal)
   H+ [perisplam] + Cbl [extracellular] <=> H+ [cytosol] + Cbl [perisplam]
   Genes: b3966and(b1252andb3005andb3006)

175. Cob(1)alamin transport via ABC system (periplasm), EC 3.6.3.33
   H2O [cytosol] + ATP [cytosol] + Cbl [perisplam] => ADP [cytosol] + Phosphate [cytosol] + H+ [cytosol] + Cbl [cytosol]
   Genes: b1711andb1709andb0158

176. cadmium (Cd+2) transport via diffusion (extracellular to periplasm)
   Cd2+ [extracellular] <=> Cd2+ [perisplam]
   Genes: b0241orb0929orb1377orb2215

177. cadmium (Cd+2) transport out via proton antiport (periplasm)
   H+ [perisplam] + Cd2+ [cytosol] <=> H+ [cytosol] + Cd2+ [perisplam]
   Genes: b0752orb3915

178. cadmium (+2) transport in via permease (no H+)
   Cd2+ [perisplam] => Cd2+ [cytosol]
   Genes: zupT

179. Cadmium (Cd+2) ABC transporter (periplasm), EC 3.6.3.3, 3.6.3.46, 3.A.3.-.-
   H2O [cytosol] + ATP [cytosol] + Cd2+ [cytosol] => ADP [cytosol] + Phosphate [cytosol] + H+ [cytosol] + Cd2+ [perisplam]
   Genes: zntA

180. L-Cysteinylglycine transport via diffusion (extracellular to periplasm)
   Cys-Gly [extracellular] <=> Cys-Gly [perisplam]
   Genes: b0241orb0929orb1377orb2215

181. L-Cysteinylglycine (Cys-Gly) transport via ABC system (periplasm), EC 3.6.3.23, 3.A.1.5.-
   H2O [cytosol] + ATP [cytosol] + Cys-Gly [perisplam] => ADP [cytosol] + Phosphate [cytosol] + H+ [cytosol] + Cys-Gly [cytosol]
   Genes: b3544andb3543andb3542andb3541andb3540

182. choline transport via ABC system (periplasm)
   H2O [cytosol] + ATP [cytosol] + Choline [perisplam] => ADP [cytosol] + Phosphate [cytosol] + H+ [cytosol] + Choline [cytosol]
   Genes: b2128andb2129andb2130andb2131

183. choline transport via proton symport (periplasm)
   H+ [perisplam] + Choline [perisplam] => H+ [cytosol] + Choline [cytosol]
   Genes: b0314orb1801

184. citrate transport via diffusion (extracellular to periplasm)
   Citrate [extracellular] <=> Citrate [perisplam]
   Genes: b0241orb0929orb1377orb2215

185. Citrate transport via succinate antiport (periplasm)
   Succinate [cytosol] + Citrate [perisplam] <=> Succinate [perisplam] + Citrate [cytosol]
   Genes: citT

186. succinate transport via proton symport (2 H) (periplasm)
   Succinate [perisplam] + 2 H+ [perisplam] <=> Succinate [cytosol] + 2 H+ [cytosol]
   Genes: (dctA) or ((b4123orb4138))

187. succinate transport out via proton antiport (periplasm)
   Succinate [cytosol] + H+ [perisplam] => Succinate [perisplam] + H+ [cytosol]
   Genes: unknown gene

188. succinate transport via diffusion (extracellular to periplasm)
   Succinate [extracellular] <=> Succinate [perisplam]
   Genes: b0241orb0929orb1377orb2215

189. succinate:fumarate antiporter (periplasm)
   Succinate [cytosol] + Fumarate [perisplam] <=> Succinate [perisplam] + Fumarate [cytosol]
   Genes: b4138orb4123orb0621

190. Tartrate/succinate antiporter (periplasm)
   Succinate [cytosol] + Tartrate [perisplam] <=> Succinate [perisplam] + Tartrate [cytosol]
   Genes: ttdT

191. Fumarate transport via proton symport (2 H) (periplasm)
   2 H+ [perisplam] + Fumarate [perisplam] <=> 2 H+ [cytosol] + Fumarate [cytosol]
   Genes: dctA

192. Fumarate transport via proton symport (3 H) (periplasm)
   3 H+ [perisplam] + Fumarate [perisplam] <=> 3 H+ [cytosol] + Fumarate [cytosol]
   Genes: b4138orb4123orb0621

193. chloride (Cl-1) transport via diffusion (extracellular to periplasm)
   Cl- [extracellular] <=> Cl- [perisplam]
   Genes: b0241orb0929orb1377orb2215

194. chloride transport out via proton antiport (2:1) (periplasm)
   H+ [cytosol] + 2 Cl- [perisplam] <=> H+ [perisplam] + 2 Cl- [cytosol]
   Genes: b1592orb0155

195. CMP transport via diffusion (extracellular to periplasm)
   CMP [extracellular] <=> CMP [perisplam]
   Genes: b0241orb0929orb1377orb2215

196. CO2 transport via diffusion (extracellular to periplasm)
   CO2 [extracellular] <=> CO2 [perisplam]
   Genes: b0241orb0929orb1377orb2215

197. CO2 transporter via diffusion (periplasm)
   CO2 [perisplam] <=> CO2 [cytosol]
   Genes: none (spontaneous)

198. cobalt (Co+2) transport via diffusion (extracellular to periplasm)
   Co2+ [extracellular] <=> Co2+ [perisplam]
   Genes: b0241orb0929orb1377orb2215

199. cobalt (Co+2) transport out via proton antiport (periplasm)
   H+ [perisplam] + Co2+ [cytosol] <=> H+ [cytosol] + Co2+ [perisplam]
   Genes: b3915orb0752

200. cobalt transport in via permease (no H+)
   Co2+ [perisplam] => Co2+ [cytosol]
   Genes: b3040orb3816

201. Cobalt (Co+2) ABC transporter (periplasm)
   H2O [cytosol] + ATP [cytosol] + Co2+ [cytosol] => ADP [cytosol] + Phosphate [cytosol] + H+ [cytosol] + Co2+ [perisplam]
   Genes: zntA

202. core oligosaccharide lipid A transport via ABC system (periplasm)
   H2O [cytosol] + ATP [cytosol] + core oligosaccharide lipid A [cytosol] => ADP [cytosol] + Phosphate [cytosol] + H+ [cytosol] + core oligosaccharide lipid A [perisplam]
   Genes: msbA

203. core oligosaccharide lipid A transport via vector (periplasm to extracellular)
   core oligosaccharide lipid A [perisplam] <=> core oligosaccharide lipid A [extracellular]
   Genes: unknown gene

204. Coprogen transport via ton system (extracellular)
   H+ [perisplam] + coprogen [extracellular] <=> H+ [cytosol] + coprogen [perisplam]
   Genes: b1102and(b1252andb3005andb3006)

205. coprogen transport via ABC system (periplasm)
   H2O [cytosol] + ATP [cytosol] + coprogen [perisplam] => ADP [cytosol] + Phosphate [cytosol] + H+ [cytosol] + coprogen [cytosol]
   Genes: b0153andb0151andb0152

206. coprogen unloaded secretion
   H+ [perisplam] + coprogen unloaded (no Fe(III)) [cytosol] <=> H+ [cytosol] + coprogen unloaded (no Fe(III)) [perisplam]
   Genes: unknown gene

207. coprogen unloaded secretion (extracellular)
   H+ [perisplam] + coprogen unloaded (no Fe(III)) [perisplam] <=> H+ [cytosol] + coprogen unloaded (no Fe(III)) [extracellular]
   Genes: unknown gene

208. L-carnitine transport via diffusion (extracellular to periplasm)
   Carnitine [extracellular] <=> Carnitine [perisplam]
   Genes: b0241orb0929orb1377orb2215

209. L-carnitine transport via ABC system (periplasm)
   H2O [cytosol] + ATP [cytosol] + Carnitine [perisplam] => ADP [cytosol] + Phosphate [cytosol] + H+ [cytosol] + Carnitine [cytosol]
   Genes: b2677andb2678andb2679

210. L-carnitine outward transport (H+ antiport)
   H+ [perisplam] + Carnitine [perisplam] <=> H+ [cytosol] + Carnitine [cytosol]
   Genes: proP

211. L-carnitine/D-carnitine antiporter (periplasm)
   Carnitine [perisplam] + D-Carnitine [cytosol] <=> Carnitine [cytosol] + D-Carnitine [perisplam]
   Genes: caiT

212. D-carnitine transport via ABC system (periplasm)
   H2O [cytosol] + ATP [cytosol] + D-Carnitine [perisplam] => ADP [cytosol] + Phosphate [cytosol] + H+ [cytosol] + D-Carnitine [cytosol]
   Genes: b2677andb2678andb2679

213. D-carnitine outward transport (H+ antiport)
   H+ [perisplam] + D-Carnitine [perisplam] <=> H+ [cytosol] + D-Carnitine [cytosol]
   Genes: proP

214. cytosine transport via diffusion (extracellular to periplasm)
   Cytosine [extracellular] <=> Cytosine [perisplam]
   Genes: b0241orb0929orb1377orb2215

215. cytosine transport in via proton symport (periplasm)
   H+ [perisplam] + Cytosine [perisplam] <=> H+ [cytosol] + Cytosine [cytosol]
   Genes: codB

216. crotonobetaine transport via ABC system (periplasm)
   H2O [cytosol] + ATP [cytosol] + crotonobetaine [perisplam] => ADP [cytosol] + Phosphate [cytosol] + H+ [cytosol] + crotonobetaine [cytosol]
   Genes: b2677andb2678andb2679

217. cronobetaine outward transport (H+ antiport)
   H+ [perisplam] + crotonobetaine [perisplam] => H+ [cytosol] + crotonobetaine [cytosol]
   Genes: proP

218. Cyanide transport via diffusion (extracellular to periplasm)
   HCN [extracellular] <=> HCN [perisplam]
   Genes: b0241orb0929orb1377orb2215

219. Cyanate transport via diffusion (extracellular to periplasm)
   Cyanate [extracellular] <=> Cyanate [perisplam]
   Genes: b0241orb0929orb1377orb2215

220. Cyanate transport via proton symport (periplasm)
   H+ [perisplam] + Cyanate [perisplam] <=> H+ [cytosol] + Cyanate [cytosol]
   Genes: cynX

221. D-cysteine transport via diffusion (extracellular to periplasm)
   D-Cysteine [extracellular] <=> D-Cysteine [perisplam]
   Genes: b0241orb0929orb1377orb2215

222. D-cysteine uptake via ABC system (periplasm)
   H2O [cytosol] + ATP [cytosol] + D-Cysteine [perisplam] => ADP [cytosol] + Phosphate [cytosol] + H+ [cytosol] + D-Cysteine [cytosol]
   Genes: unknown gene

223. L-cysteine transport via diffusion (extracellular to periplasm)
   L-Cysteine [extracellular] <=> L-Cysteine [perisplam]
   Genes: b0241orb0929orb1377orb2215

224. L-cysteine uptake via ABC system (periplasm), EC 3.6.3.21
   H2O [cytosol] + ATP [cytosol] + L-Cysteine [perisplam] => ADP [cytosol] + Phosphate [cytosol] + H+ [cytosol] + L-Cysteine [cytosol]
   Genes: unknown gene

225. L-cysteine export via ABC system (cytoplasm to periplasm)
   H2O [cytosol] + ATP [cytosol] + L-Cysteine [cytosol] => ADP [cytosol] + Phosphate [cytosol] + H+ [cytosol] + L-Cysteine [perisplam]
   Genes: b0886andb0887

226. L-cysteine export via facilitated transport
   L-Cysteine [cytosol] <=> L-Cysteine [perisplam]
   Genes: b2578orb1533

227. cytochrome oxidase bd (ubiquinol-8: 2 protons) (periplasm)
   0.5 O2 [cytosol] + 2 H+ [cytosol] + Ubiquinol-8 [cytosol] => H2O [cytosol] + 2 H+ [perisplam] + Ubiquinone-8 [cytosol]
   Genes: (((b0978andb0979)or(b0733andb0734))) or ((b0429andb0430andb0431andb0432))

228. cytidine transport via diffusion (extracellular to periplasm)
   Cytidine [extracellular] <=> Cytidine [perisplam]
   Genes: b0241orb0929orb1377orb2215

229. cytidine transport in via proton symport (periplasm)
   H+ [perisplam] + Cytidine [perisplam] <=> H+ [cytosol] + Cytidine [cytosol]
   Genes: ((b2393orb2964)) or (xapB)

230. deoxyadenosine transport via diffusion (extracellular to periplasm)
   Deoxyadenosine [extracellular] <=> Deoxyadenosine [perisplam]
   Genes: tsx

231. deoxyadenosine transport in via proton symport (periplasm)
   H+ [perisplam] + Deoxyadenosine [perisplam] <=> H+ [cytosol] + Deoxyadenosine [cytosol]
   Genes: b2393orb2964

232. D-Alanine transport via diffusion (extracellular to periplasm)
   D-Alanine [extracellular] <=> D-Alanine [perisplam]
   Genes: b0241orb0929orb1377orb2215

233. D-alanine transport in via proton symport (periplasm), EC 2.A.3.1.-
   H+ [perisplam] + D-Alanine [perisplam] <=> H+ [cytosol] + D-Alanine [cytosol]
   Genes: cycA

234. dAMP transport via diffusion (extracellular to periplasm)
   dAMP [extracellular] <=> dAMP [perisplam]
   Genes: b0241orb0929orb1377orb2215

235. 1,5-Diaminopentane transport via diffusion (extracellular to periplasm)
   Cadaverine [extracellular] <=> Cadaverine [perisplam]
   Genes: b0241orb0929orb1377orb2215

236. Lysine/Cadaverine antiporter (periplasm)
   L-Lysine [perisplam] + H+ [perisplam] + Cadaverine [cytosol] <=> L-Lysine [cytosol] + H+ [cytosol] + Cadaverine [perisplam]
   Genes: cadB

237. L-lysine transport out via proton antiport (cytoplasm to periplasm)
   L-Lysine [cytosol] + H+ [perisplam] <=> L-Lysine [perisplam] + H+ [cytosol]
   Genes: argO

238. L-lysine transport via ABC system (periplasm), EC 3.6.3.21
   H2O [cytosol] + ATP [cytosol] + L-Lysine [perisplam] => ADP [cytosol] + Phosphate [cytosol] + L-Lysine [cytosol] + H+ [cytosol]
   Genes: b2310andb2307andb2306andb2308

239. L-lysine transport in via proton symport (periplasm)
   L-Lysine [perisplam] + H+ [perisplam] => L-Lysine [cytosol] + H+ [cytosol]
   Genes: lysP

240. L-lysine transport via diffusion (extracellular to periplasm)
   L-Lysine [extracellular] <=> L-Lysine [perisplam]
   Genes: b0241orb0929orb1377orb2215

241. Decanoate transport via diffusion (extracellular to periplasm)
   Decanoate [extracellular] <=> Decanoate [perisplam]
   Genes: b0241orb0929orb1377orb2215

242. fatty-acid-CoA ligase (decanoate transport via vectoral Co-A coupling), EC 6.2.1.3
   ATP [cytosol] + CoA [cytosol] + H+ [perisplam] + Decanoate [perisplam] <=> PPi [cytosol] + AMP [cytosol] + Decanoyl-CoA [cytosol]
   Genes: b1805orb1701

243. dCMP transport via diffusion (extracellular to periplasm)
   dCMP [extracellular] <=> dCMP [perisplam]
   Genes: b0241orb0929orb1377orb2215

244. deoxycytidine transport via diffusion (extracellular to periplasm)
   Deoxycytidine [extracellular] <=> Deoxycytidine [perisplam]
   Genes: tsx

245. deoxycytidine transport in via proton symport (periplasm)
   H+ [perisplam] + Deoxycytidine [perisplam] <=> H+ [cytosol] + Deoxycytidine [cytosol]
   Genes: b2393orb2964

246. Fatty acid (dodecanoate) transport via facilitated irreversible diffusion (extracellular to periplasm)
   ddca [extracellular] <=> ddca [perisplam]
   Genes: fadL

247. fatty-acid-CoA ligase (dodecanoate transport via vectoral Co-A coupling), EC 6.2.1.3
   ATP [cytosol] + CoA [cytosol] + H+ [perisplam] + ddca [perisplam] <=> PPi [cytosol] + AMP [cytosol] + Lauroyl-CoA [cytosol]
   Genes: b1701orb1805

248. 2-dehydro-3-deoxy-D-gluconate transport via diffusion (extracellular to periplasm)
   2-keto-3-deoxygluconate [extracellular] <=> 2-keto-3-deoxygluconate [perisplam]
   Genes: b0241orb0929orb1377orb2215

249. 2-dehydro-3-deoxy-D-gluconate transport via proton symport, reversible (periplasm)
   H+ [perisplam] + 2-keto-3-deoxygluconate [perisplam] <=> H+ [cytosol] + 2-keto-3-deoxygluconate [cytosol]
   Genes: kdgT

250. dGMP transport via diffusion (extracellular to periplasm)
   dGMP [extracellular] <=> dGMP [perisplam]
   Genes: b0241orb0929orb1377orb2215

251. deoxyguanosine transport via diffusion (extracellular to periplasm)
   Deoxyguanosine [extracellular] <=> Deoxyguanosine [perisplam]
   Genes: b0241orb0929orb1377orb2215

252. deoxyguanosine transport in via proton symport (periplasm)
   H+ [perisplam] + Deoxyguanosine [perisplam] <=> H+ [cytosol] + Deoxyguanosine [cytosol]
   Genes: nupG

253. Dihydroxyacetone transport via diffusion (extracellular to periplasm)
   Glycerone [extracellular] <=> Glycerone [perisplam]
   Genes: b0241orb0929orb1377orb2215

254. Dihydroxyacetone transport via facilitated diffusion (periplasm)
   Glycerone [perisplam] <=> Glycerone [cytosol]
   Genes: unknown gene

255. dIMP transport via diffusion (extracellular to periplasm)
   dIMP [extracellular] <=> dIMP [perisplam]
   Genes: b0241orb0929orb1377orb2215

256. deoxyinosine transport via diffusion (extracellular to periplasm)
   Deoxyinosine [extracellular] <=> Deoxyinosine [perisplam]
   Genes: b0241orb0929orb1377orb2215

257. deoxyinosine transport in via proton symport (periplasm)
   H+ [perisplam] + Deoxyinosine [perisplam] <=> H+ [cytosol] + Deoxyinosine [cytosol]
   Genes: nupG

258. D-lactate transport via diffusion (extracellular to periplasm)
   D-Lactate [extracellular] <=> D-Lactate [perisplam]
   Genes: b0241orb0929orb1377orb2215

259. D-lactate transport via proton symport (periplasm)
   H+ [perisplam] + D-Lactate [perisplam] <=> H+ [cytosol] + D-Lactate [cytosol]
   Genes: b3603orb2975

260. Dimethyl sulfoxide transport via diffusion (extracellular to periplasm)
   DMSO [extracellular] <=> DMSO [perisplam]
   Genes: b0241orb0929orb1377orb2215

261. Dimethyl sulfoxide reductase (Menaquinol 8) (periplasm)
   DMSO [perisplam] + Menaquinol 8 [cytosol] <=> H2O [perisplam] + Methyl sulfide [perisplam] + Menaquinone 8 [cytosol]
   Genes: b1872andb1873

262. Dimethyl sulfoxide reductase (Demethylmenaquinol 8) (periplasm)
   DMSO [perisplam] + 2-Demethylmenaquinol 8 [cytosol] <=> H2O [perisplam] + Methyl sulfide [perisplam] + 2-Demethylmenaquinone 8 [cytosol]
   Genes: b1872andb1873

263. Dimethyl sulfide transport via diffusion (extracellular to periplasm)
   Methyl sulfide [extracellular] <=> Methyl sulfide [perisplam]
   Genes: b0241orb0929orb1377orb2215

264. Hydrogenase (Demethylmenaquinone-8: 2 protons) (periplasm), EC 1.18.99.1
   2 H+ [cytosol] + H2 [cytosol] + 2-Demethylmenaquinone 8 [cytosol] => 2 H+ [perisplam] + 2-Demethylmenaquinol 8 [cytosol]
   Genes: (b0972andb0973andb0974)or(b2994andb2997)

265. NADH dehydrogenase (demethylmenaquinone-8 & 3 protons) (periplasm), EC 1.6.5.3
   NADH [cytosol] + 4 H+ [cytosol] + 2-Demethylmenaquinone 8 [cytosol] <=> NAD [cytosol] + 3 H+ [perisplam] + 2-Demethylmenaquinol 8 [cytosol]
   Genes: b2276andb2277andb2278andb2279andb2280andb2281andb2282andb2283andb2284andb2285andb2286andb2287andb2288

266. Trimethylamine N-oxide reductase (demethylmenaquinol 8) (periplasm)
   H+ [perisplam] + (CH3)3NO [perisplam] + 2-Demethylmenaquinol 8 [cytosol] <=> H2O [perisplam] + (CH3)3N [perisplam] + 2-Demethylmenaquinone 8 [cytosol]
   Genes: (b1872andb1873)or(b0996andb0997)

267. Trimethylamine N-oxide reductase (menaquinol 8) (periplasm)
   H+ [perisplam] + (CH3)3NO [perisplam] + Menaquinol 8 [cytosol] <=> H2O [perisplam] + (CH3)3N [perisplam] + Menaquinone 8 [cytosol]
   Genes: (b1872andb1873)or(b0996andb0997)

268. Trimethylamine transport via diffusion (extracellular to periplasm)
   (CH3)3N [extracellular] <=> (CH3)3N [perisplam]
   Genes: b0241orb0929orb1377orb2215

269. DsbA protein reoxidation reaction (anaerobic)
   2 H+ [cytosol] + periplasmic protein disulfide isomerase I (reduced) [perisplam] + Menaquinone 8 [cytosol] <=> periplasmic protein disulfide isomerase I (oxidized) [perisplam] + Menaquinol 8 [cytosol]
   Genes: b3860andb1185

270. DsbA protein reoxidation reaction (aerobic)
   2 H+ [cytosol] + periplasmic protein disulfide isomerase I (reduced) [perisplam] + Ubiquinone-8 [cytosol] <=> periplasmic protein disulfide isomerase I (oxidized) [perisplam] + Ubiquinol-8 [cytosol]
   Genes: b3860andb1185

271. cytochrome oxidase bd (menaquinol-8: 2 protons) (periplasm)
   0.5 O2 [cytosol] + 2 H+ [cytosol] + Menaquinol 8 [cytosol] => H2O [cytosol] + 2 H+ [perisplam] + Menaquinone 8 [cytosol]
   Genes: b0978andb0979

272. Formate Dehydrogenase (menaquinone-8) (periplasm), EC 1.2.2.1
   Formate [perisplam] + H+ [perisplam] + Menaquinone 8 [cytosol] => CO2 [cytosol] + Menaquinol 8 [cytosol]
   Genes: (b1474andb1475andb1476)or(b3892andb3893andb3894)

273. NADH dehydrogenase (menaquinone-8 & 3 protons) (periplasm), EC 1.6.5.3
   NADH [cytosol] + 4 H+ [cytosol] + Menaquinone 8 [cytosol] <=> NAD [cytosol] + 3 H+ [perisplam] + Menaquinol 8 [cytosol]
   Genes: b2276andb2277andb2278andb2279andb2280andb2281andb2282andb2283andb2284andb2285andb2286andb2287andb2288

274. Nitrate reductase (Menaquinol-8) (periplasm), EC 1.7.99.4
   Nitrate [perisplam] + Menaquinol 8 [cytosol] => H2O [perisplam] + Nitrite [perisplam] + Menaquinone 8 [cytosol]
   Genes: (b2203andb2206)andb2202

275. nitrite transport in via proton symport, reversible (periplasm)
   H+ [perisplam] + Nitrite [perisplam] <=> H+ [cytosol] + Nitrite [cytosol]
   Genes: b3367orb1223

276. Nitrate reductase (Ubiquinol-8) (periplasm), EC 1.7.99.4
   2 H+ [cytosol] + Nitrate [cytosol] + Ubiquinol-8 [cytosol] <=> H2O [cytosol] + 2 H+ [perisplam] + Nitrite [cytosol] + Ubiquinone-8 [cytosol]
   Genes: (b1465andb1466andb1467andb1468)or(b1224andb1225andb1226andb1227)

277. Nitrate reductase (Menaquinol-8) (periplasm)
   2 H+ [cytosol] + Nitrate [cytosol] + Menaquinol 8 [cytosol] <=> H2O [cytosol] + 2 H+ [perisplam] + Nitrite [cytosol] + Menaquinone 8 [cytosol]
   Genes: (b1465andb1466andb1467andb1468)or(b1224andb1225andb1226andb1227)

278. Hydrogenase (menaquinone8: 2 protons) (periplasm), EC 1.18.99.1
   2 H+ [cytosol] + H2 [cytosol] + Menaquinone 8 [cytosol] => 2 H+ [perisplam] + Menaquinol 8 [cytosol]
   Genes: (b0972andb0973andb0974)or(b2994andb2997)

279. nitrite transport via diffusion (extracellular to periplasm)
   Nitrite [extracellular] <=> Nitrite [perisplam]
   Genes: b0241orb0929orb1377orb2215

280. dopamine transport via diffusion (extracellular to periplasm)
   Dopamine [extracellular] <=> Dopamine [perisplam]
   Genes: b0241orb0929orb1377orb2215

281. D-serine transport via diffusion (extracellular to periplasm)
   D-Serine [extracellular] <=> D-Serine [perisplam]
   Genes: b0241orb0929orb1377orb2215

282. D-serine transport in via proton symport (periplasm), EC 2.A.3.1.-
   H+ [perisplam] + D-Serine [perisplam] <=> H+ [cytosol] + D-Serine [cytosol]
   Genes: cycA

283. dTMP transport via diffusion (extracellular to periplasm)
   dTMP [extracellular] <=> dTMP [perisplam]
   Genes: b0241orb0929orb1377orb2215

284. dUMP transport via diffusion (extracellular to periplasm)
   dUMP [extracellular] <=> dUMP [perisplam]
   Genes: b0241orb0929orb1377orb2215

285. deoxyuridine transport via diffusion (extracellular to periplasm)
   Deoxyuridine [extracellular] <=> Deoxyuridine [perisplam]
   Genes: tsx

286. deoxyuridine transport in via proton symport (periplasm)
   H+ [perisplam] + Deoxyuridine [perisplam] <=> H+ [cytosol] + Deoxyuridine [cytosol]
   Genes: b2393orb2964

287. enterobacterial common antigen (x4) core oligosaccharide lipid A transport (periplasm to extracellular)
   (enterobacterial common antigen)x4 core oligosaccharide lipid A [perisplam] <=> (enterobacterial common antigen)x4 core oligosaccharide lipid A [extracellular]
   Genes: unknown gene

288. phosphoethanolamine lipid A transport via vector (periplasm to extracellular)
   phosphoethanolamine KDO(2)-lipid (A) [perisplam] <=> phosphoethanolamine KDO(2)-lipid (A) [extracellular]
   Genes: unknown gene

289. ethanolamine transport via diffusion (extracellular)
   Aminoethanol [extracellular] <=> Aminoethanol [perisplam]
   Genes: b0241orb0929orb1377orb2215

290. ethanolamine transport in via proton symport, EC 2.A.3.5.-
   H+ [perisplam] + Aminoethanol [perisplam] => H+ [cytosol] + Aminoethanol [cytosol]
   Genes: unknown gene

291. ethanesulfonate transport via diffusion (extracellular to periplasm)
   ethanesulfonate [extracellular] <=> ethanesulfonate [perisplam]
   Genes: b0241orb0929orb1377orb2215

292. ethanesulfonate transport via ABC system (periplasm)
   H2O [cytosol] + ATP [cytosol] + ethanesulfonate [perisplam] => ADP [cytosol] + Phosphate [cytosol] + H+ [cytosol] + ethanesulfonate [cytosol]
   Genes: b0936andb0933andb0934

293. ethanol transport via diffusion (extracellular to periplasm)
   Ethanol [extracellular] <=> Ethanol [perisplam]
   Genes: b0241orb0929orb1377orb2215

294. ethanol reversible transport via proton symport (periplasm)
   H+ [perisplam] + Ethanol [perisplam] <=> H+ [cytosol] + Ethanol [cytosol]
   Genes: unknown gene

295. fructose 6-phosphate transport via diffusion (extracellular to periplasm)
   D-fructose-6-phosphate [extracellular] <=> D-fructose-6-phosphate [perisplam]
   Genes: b0241orb0929orb1377orb2215

296. formaldehyde transport via diffusion (extracellular to periplasm)
   Formaldehyde [extracellular] <=> Formaldehyde [perisplam]
   Genes: b0241orb0929orb1377orb2215

297. formaldehyde transport via diffusion (periplasm)
   Formaldehyde [perisplam] <=> Formaldehyde [cytosol]
   Genes: none (spontaneous)

298. iron (II) transport via diffusion (extracellular to periplasm)
   Fe2+ [extracellular] <=> Fe2+ [perisplam]
   Genes: b0241orb0929orb1377orb2215

299. iron (II) transport via ABC system (periplasm)
   H2O [cytosol] + ATP [cytosol] + Fe2+ [perisplam] => ADP [cytosol] + Phosphate [cytosol] + H+ [cytosol] + Fe2+ [cytosol]
   Genes: feoB

300. iron (Fe+2) transport out via proton antiport (periplasm)
   H+ [perisplam] + Fe2+ [cytosol] <=> H+ [cytosol] + Fe2+ [perisplam]
   Genes: fieF

301. iron (II) transport in via proton symport (periplasm)
   H+ [perisplam] + Fe2+ [perisplam] => H+ [cytosol] + Fe2+ [cytosol]
   Genes: mntH

302. iron (+2) transport in via permease (no H+)
   Fe2+ [perisplam] => Fe2+ [cytosol]
   Genes: zupT

303. ferric-dicitrate transport via ton system (extracellular)
   H+ [perisplam] + Fe(III)dicitrate [extracellular] <=> H+ [cytosol] + Fe(III)dicitrate [perisplam]
   Genes: b4291and(b1252andb3005andb3006)

304. iron transport from ferric-dicitrate via ABC system (periplasm)
   H2O [cytosol] + ATP [cytosol] + Fe(III)dicitrate [perisplam] => ADP [cytosol] + Phosphate [cytosol] + 13 H+ [cytosol] + 2 Citrate [cytosol] + fe3 [cytosol]
   Genes: b4290andb4289andb4288andb4287

305. ferric 2,3-dihydroxybenzoylserine transport via ton system (extracellular)
   H+ [perisplam] + ferric 2,3-dihydroxybenzoylserine [extracellular] <=> H+ [cytosol] + ferric 2,3-dihydroxybenzoylserine [perisplam]
   Genes: (b0805and(b1252andb3005andb3006))or(b2155and(b1252andb3005andb3006))

306. ferric 2,3-dihydroxybenzoylserine transport via ABC system (periplasm)
   H2O [cytosol] + ATP [cytosol] + ferric 2,3-dihydroxybenzoylserine [perisplam] => ADP [cytosol] + Phosphate [cytosol] + H+ [cytosol] + ferric 2,3-dihydroxybenzoylserine [cytosol]
   Genes: b0592andb0588andb0590andb0589

307. Fe(III)hydroxamine transport via ton system (extracellular)
   H+ [perisplam] + Fe(III)hydroxamate [extracellular] <=> H+ [cytosol] + Fe(III)hydroxamate [perisplam]
   Genes: b0150and(b1252andb3005andb3006)

308. ferric-dicitrate transport via ABC system (periplasm)
   H2O [cytosol] + ATP [cytosol] + Fe(III)hydroxamate [perisplam] => ADP [cytosol] + Phosphate [cytosol] + H+ [cytosol] + Fe(III)hydroxamate [cytosol]
   Genes: b0153andb0151andb0152

309. Fe(III)hydroxamate unloaded secretion
   H+ [perisplam] + Fe(III)hydoxamate, unloaded [cytosol] <=> H+ [cytosol] + Fe(III)hydoxamate, unloaded [perisplam]
   Genes: unknown gene

310. Fe(III)hydroxamate unloaded secretion (extracellular)
   H+ [perisplam] + Fe(III)hydoxamate, unloaded [perisplam] <=> H+ [cytosol] + Fe(III)hydoxamate, unloaded [extracellular]
   Genes: unknown gene

311. iron (III) transport via diffusion (extracellular to periplasm)
   fe3 [extracellular] <=> fe3 [perisplam]
   Genes: b0241orb0929orb1377orb2215

312. iron (III) transport via ABC system (periplasm to cytoplasm), EC 3.6.3.30, 7.2.2.e
   H2O [cytosol] + ATP [cytosol] + fe3 [perisplam] => ADP [cytosol] + Phosphate [cytosol] + H+ [cytosol] + fe3 [cytosol]
   Genes: unknown gene

313. ferrichrome transport via ton system (extracellular)
   H+ [perisplam] + Ferrichrome [extracellular] <=> H+ [cytosol] + Ferrichrome [perisplam]
   Genes: b0150and(b1252andb3005andb3006)

314. ferrichrome transport via ABC system (periplasm)
   H2O [cytosol] + ATP [cytosol] + Ferrichrome [perisplam] => ADP [cytosol] + Phosphate [cytosol] + H+ [cytosol] + Ferrichrome [cytosol]
   Genes: b0153andb0151andb0152

315. ferrichrome (minus Fe) secretion (to periplasm)
   H+ [perisplam] + Ferrichrome minus Fe(III) [cytosol] <=> H+ [cytosol] + Ferrichrome minus Fe(III) [perisplam]
   Genes: unknown gene

316. ferrichrome (minus Fe) secretion (to extracellular)
   H+ [perisplam] + Ferrichrome minus Fe(III) [perisplam] <=> H+ [cytosol] + Ferrichrome minus Fe(III) [extracellular]
   Genes: unknown gene

317. Fe-enterobactin transport via ton system (extracellular)
   H+ [perisplam] + Fe-enterochlin [extracellular] <=> H+ [cytosol] + Fe-enterochlin [perisplam]
   Genes: b0584and(b1252andb3005andb3006)

318. Fe-enterobactin transport via ABC system (periplasm)
   H2O [cytosol] + ATP [cytosol] + Fe-enterochlin [perisplam] => ADP [cytosol] + Phosphate [cytosol] + H+ [cytosol] + Fe-enterochlin [cytosol]
   Genes: b0592andb0588andb0590andb0589

319. enterochelin transport (secretion)
   H+ [perisplam] + Enterobactin [cytosol] <=> H+ [cytosol] + Enterobactin [perisplam]
   Genes: entS

320. enterochelin transport (secretion periplasm)
   H+ [perisplam] + Enterobactin [perisplam] <=> H+ [cytosol] + Enterobactin [extracellular]
   Genes: unknown gene

321. ferroxamine transport via ton system (extracellular)
   H+ [perisplam] + Ferroxamine [extracellular] <=> H+ [cytosol] + Ferroxamine [perisplam]
   Genes: b0150and(b1252andb3005andb3006)

322. ferroxamine transport via ABC system (periplasm)
   H2O [cytosol] + ATP [cytosol] + Ferroxamine [perisplam] => ADP [cytosol] + Phosphate [cytosol] + H+ [cytosol] + Ferroxamine [cytosol]
   Genes: b0153andb0151andb0152

323. ferroxamine (minus Fe3) secretion (to periplasm)
   H+ [perisplam] + ferroxamine minus Fe(3) [cytosol] <=> H+ [cytosol] + ferroxamine minus Fe(3) [perisplam]
   Genes: unknown gene

324. ferroxamine (minus Fe3) secretion (to extracellular)
   H+ [perisplam] + ferroxamine minus Fe(3) [perisplam] <=> H+ [cytosol] + ferroxamine minus Fe(3) [extracellular]
   Genes: unknown gene

325. formate transport via diffusion (extracellular to periplasm)
   Formate [extracellular] <=> Formate [perisplam]
   Genes: b0241orb0929orb1377orb2215

326. formate dehydrogenase (quinone-8) (periplasm), EC 1.2.2.1
   Formate [perisplam] + H+ [perisplam] + Ubiquinone-8 [cytosol] => CO2 [cytosol] + Ubiquinol-8 [cytosol]
   Genes: (b3892andb3893andb3894)or(b1474andb1475andb1476)

327. formate transport via proton symport (uptake only, periplasm)
   Formate [perisplam] + H+ [perisplam] <=> Formate [cytosol] + H+ [cytosol]
   Genes: b0904orb2492

328. formate transport via diffusion (cytoplasm to periplasm)
   Formate [cytosol] <=> Formate [perisplam]
   Genes: b0904orb2492

329. fructoselysine transporter via diffusion (extracellular)
   fructoselysine [extracellular] <=> fructoselysine [perisplam]
   Genes: b0241orb0929orb1377orb2215

330. Fructoselysine transport via proton symport (periplasm)
   H+ [perisplam] + fructoselysine [perisplam] => H+ [cytosol] + fructoselysine [cytosol]
   Genes: frlA

331. D-fructose transport via diffusion (extracellular to periplasm)
   D-Fructose [extracellular] <=> D-Fructose [perisplam]
   Genes: b0241orb0929orb1377orb2215

332. D-fructuronate transport via diffusion (extracellular)
   D-Fructuronate [extracellular] <=> D-Fructuronate [perisplam]
   Genes: b0241orb0929orb1377orb2215

333. D-fructuronate transport via proton symport, reversible (periplasm)
   H+ [perisplam] + D-Fructuronate [perisplam] <=> H+ [cytosol] + D-Fructuronate [cytosol]
   Genes: gntP

334. L-fucose transport via diffusion (extracellular to periplasm)
   L-Fucose [extracellular] <=> L-Fucose [perisplam]
   Genes: b0241orb0929orb1377orb2215

335. L-fucose transport via proton symport (periplasm)
   H+ [perisplam] + L-Fucose [perisplam] <=> H+ [cytosol] + L-Fucose [cytosol]
   Genes: fucP

336. Fumarate transport via diffusion (extracellular to periplasm)
   Fumarate [extracellular] <=> Fumarate [perisplam]
   Genes: b0241orb0929orb1377orb2215

337. D-glucose 1-phosphate transport via diffusion
   Glucose-1-phosphate [extracellular] <=> Glucose-1-phosphate [perisplam]
   Genes: b0241orb0929orb1377orb2215

338. glycero-3-phosphocholine transport via diffusion (extracellular to periplasm)
   Glycerophosphocholine [extracellular] <=> Glycerophosphocholine [perisplam]
   Genes: b0241orb0929orb1377orb2215

339. sn-glycerol-3-phosphocholine transport via ABC system (periplasm)
   H2O [cytosol] + ATP [cytosol] + Glycerophosphocholine [perisplam] => ADP [cytosol] + Phosphate [cytosol] + H+ [cytosol] + Glycerophosphocholine [cytosol]
   Genes: b3452andb3453andb3450andb3451

340. glycero-3-phosphoethanolamine transport via diffusion (extracellular to periplasm)
   Glycerophosphoethanolamine [extracellular] <=> Glycerophosphoethanolamine [perisplam]
   Genes: b0241orb0929orb1377orb2215

341. sn-glycerol-3-phosphoethanolamine transport via ABC system (periplasm)
   H2O [cytosol] + ATP [cytosol] + Glycerophosphoethanolamine [perisplam] => ADP [cytosol] + Phosphate [cytosol] + H+ [cytosol] + Glycerophosphoethanolamine [cytosol]
   Genes: b3452andb3453andb3450andb3451

342. glycerophoglycerol transport via diffusion (extracellular to periplasm)
   Glycerophosphoglycerol [extracellular] <=> Glycerophosphoglycerol [perisplam]
   Genes: b0241orb0929orb1377orb2215